Pathway: Microbial metabolism in diverse environments - Dehalococcoides mccartyi CG4
KEGG pathway dmy01120
Organism: Dehalococcoides mccartyi CG4 (Prokaryotes > Bacteria > Chloroflexota > Dehalococcoides)
The steps and any description are KEGG's general ones. This genome's genes are matched to them by orthology.
Class: Pathway map

[Pentose phosphate pathway, non-oxidative phase, fructose-6P => ribose-5P (module M00007, complete in this genome)]
1. D-Fructose 6-phosphate + D-Glyceraldehyde 3-phosphate <=> D-Erythrose 4-phosphate + D-Xylulose 5-phosphate (R01067, EC 2.2.1.1). Catalysed by transketolase: X793_02875.
2. D-Erythrose 4-phosphate + D-Fructose 6-phosphate <=> Sedoheptulose 7-phosphate + D-Glyceraldehyde 3-phosphate. Sedoheptulose 7-phosphate + D-Glyceraldehyde 3-phosphate <=> D-Erythrose 4-phosphate + D-Fructose 6-phosphate (R08575, EC 2.2.1.2). Catalysed by transaldolase: X793_06460.
3. Sedoheptulose 7-phosphate + D-Glyceraldehyde 3-phosphate <=> D-Ribose 5-phosphate + D-Xylulose 5-phosphate (R01641, EC 2.2.1.1). Catalysed by transketolase: X793_02875.
4. D-Xylulose 5-phosphate <=> D-Ribulose 5-phosphate. D-Ribulose 5-phosphate <=> D-Xylulose 5-phosphate (R01529, EC 5.1.3.1). Catalysed by ribulose-phosphate 3-epimerase: X793_02865.
5. D-Ribulose 5-phosphate <=> D-Ribose 5-phosphate. D-Ribose 5-phosphate <=> D-Ribulose 5-phosphate (R01056, EC 5.3.1.6). Catalysed by ribose 5-phosphate isomerase B: X793_02870.

[Reductive pentose phosphate cycle (Calvin cycle) (module M00165, partly present)]
1. CO2 + D-Ribulose 1,5-bisphosphate <=> 3-Phospho-D-glycerate. Reaction R00024. No gene is listed for this step.
2. 3-Phospho-D-glycerate <=> 3-Phospho-D-glyceroyl phosphate. ATP + 3-Phospho-D-glycerate <=> ADP + 3-Phospho-D-glyceroyl phosphate (R01512, EC 2.7.2.3). Catalysed by phosphoglycerate kinase: pgk (X793_03195).
3. 3-Phospho-D-glyceroyl phosphate <=> D-Glyceraldehyde 3-phosphate. D-Glyceraldehyde 3-phosphate + Orthophosphate + NAD+ <=> 3-Phospho-D-glyceroyl phosphate + NADH + H+ (R01061, EC 1.2.1.12). Catalysed by glyceraldehyde 3-phosphate dehydrogenase (phosphorylating): gapA (X793_02620).
4. D-Glyceraldehyde 3-phosphate <=> Glycerone phosphate (R01015, EC 5.3.1.1). Catalysed by triosephosphate isomerase (TIM): tpiA (X793_03185).
5. D-Glyceraldehyde 3-phosphate + Glycerone phosphate <=> D-Fructose 1,6-bisphosphate. D-Fructose 1,6-bisphosphate <=> Glycerone phosphate + D-Glyceraldehyde 3-phosphate (R01068, EC 4.1.2.13). Catalysed by fructose 1,6-bisphosphate aldolase/phosphatase: X793_05555.
6. D-Fructose 1,6-bisphosphate <=> D-Fructose 6-phosphate. D-Fructose 1,6-bisphosphate + H2O <=> D-Fructose 6-phosphate + Orthophosphate (R00762, EC 3.1.3.11). Catalysed by fructose 1,6-bisphosphate aldolase/phosphatase: X793_05555.
7. D-Fructose 6-phosphate + D-Glyceraldehyde 3-phosphate <=> D-Erythrose 4-phosphate + D-Xylulose 5-phosphate. Reaction R01067 (X793_02875), as in step 1 of module M00007.
8. D-Erythrose 4-phosphate + Glycerone phosphate <=> Sedoheptulose 1,7-bisphosphate. Reaction R01829. No gene is listed for this step.
9. From the product of step 7: D-Erythrose 4-phosphate + D-Fructose 6-phosphate <=> Sedoheptulose 7-phosphate + D-Glyceraldehyde 3-phosphate. Reaction R08575 (X793_06460), as in step 2 of module M00007.
10. From the product of step 8: Sedoheptulose 1,7-bisphosphate <=> Sedoheptulose 7-phosphate. Reaction R01845. No gene is listed for this step.
11. Sedoheptulose 7-phosphate + D-Glyceraldehyde 3-phosphate <=> D-Ribose 5-phosphate + D-Xylulose 5-phosphate. Reaction R01641 (X793_02875), as in step 3 of module M00007.
12. D-Ribose 5-phosphate <=> D-Ribulose 5-phosphate. Reaction R01056 (X793_02870), as in step 5 of module M00007.
13. From the product of step 11: D-Xylulose 5-phosphate <=> D-Ribulose 5-phosphate. Reaction R01529 (X793_02865), as in step 4 of module M00007.
14. D-Ribulose 5-phosphate <=> D-Ribulose 1,5-bisphosphate. Reaction R01523. No gene is listed for this step.

[Pentose phosphate pathway (Pentose phosphate cycle) (module M00004, partly present)]
1. beta-D-Glucose 6-phosphate <=> D-Glucono-1,5-lactone 6-phosphate. Reaction R02736 or R10907. No gene is listed for this step.
2. D-Glucono-1,5-lactone 6-phosphate <=> 6-Phospho-D-gluconate. Reaction R02035. No gene is listed for this step.
3. 6-Phospho-D-gluconate <=> D-Ribulose 5-phosphate. Reaction R01528 or R10221. No gene is listed for this step.
4. D-Ribulose 5-phosphate <=> D-Xylulose 5-phosphate. Reaction R01529 (X793_02865), as in step 4 of module M00007.
5. From the product of step 3: D-Ribulose 5-phosphate <=> D-Ribose 5-phosphate. Reaction R01056 (X793_02870), as in step 5 of module M00007.
6. D-Ribose 5-phosphate + D-Xylulose 5-phosphate <=> Sedoheptulose 7-phosphate + D-Glyceraldehyde 3-phosphate. Reaction R01641 (X793_02875), as in step 3 of module M00007.
7. Sedoheptulose 7-phosphate + D-Glyceraldehyde 3-phosphate <=> D-Erythrose 4-phosphate + D-Fructose 6-phosphate. Reaction R08575 (X793_06460), as in step 2 of module M00007.
8. D-Erythrose 4-phosphate + D-Xylulose 5-phosphate <=> D-Fructose 6-phosphate + D-Glyceraldehyde 3-phosphate. Reaction R01067 (X793_02875), as in step 1 of module M00007.
9. D-Fructose 6-phosphate <=> alpha-D-Glucose 6-phosphate. alpha-D-Glucose 6-phosphate <=> D-Fructose 6-phosphate (R13199, EC 5.3.1.9). Catalysed by glucose/mannose-6-phosphate isomerase: X793_02220.
10. alpha-D-Glucose 6-phosphate <=> beta-D-Glucose 6-phosphate (R02739, EC 5.3.1.9). Catalysed by glucose/mannose-6-phosphate isomerase: X793_02220.

[Incomplete reductive citrate cycle, acetyl-CoA => oxoglutarate (module M00620, partly present)]
1. Acetyl-CoA <=> Pyruvate. 2 Reduced ferredoxin + Acetyl-CoA + CO2 + 2 H+ <=> 2 Oxidized ferredoxin + Pyruvate + CoA (R01196, EC 1.2.7.1). Catalysed by pyruvate ferredoxin oxidoreductase alpha subunit: porA (X793_03105); pyruvate ferredoxin oxidoreductase beta subunit: X793_03110; pyruvate ferredoxin oxidoreductase delta subunit: X793_03100; pyruvate ferredoxin oxidoreductase gamma subunit: X793_03095.
2. Pyruvate <=> Oxaloacetate. ATP + Pyruvate + HCO3- <=> ADP + Orthophosphate + Oxaloacetate (R00344, EC 6.4.1.1). Catalysed by pyruvate carboxylase subunit A: X793_00630; pyruvate carboxylase subunit B: X793_00625.
3. Oxaloacetate <=> (S)-Malate. (S)-Malate + NAD+ <=> Oxaloacetate + NADH + H+ (R00342, EC 1.1.1.37). Catalysed by malate dehydrogenase: X793_01935.
4. (S)-Malate <=> Fumarate. (S)-Malate <=> Fumarate + H2O (R01082, EC 4.2.1.2). Catalysed by fumarate hydratase subunit alpha: X793_01945; fumarate hydratase subunit beta: X793_01950.
5. Fumarate <=> Succinate. Reaction R10660. No gene is listed for this step.
6. Succinate <=> Succinyl-CoA. Reaction R00405. No gene is listed for this step.
7. Succinyl-CoA <=> 2-Oxoglutarate. Reaction R01197. No gene is listed for this step.

[Further reactions]
- Pyruvate <=> Phosphoenolpyruvate. ATP + Pyruvate + H2O <=> AMP + Phosphoenolpyruvate + Orthophosphate (R00199, EC 2.7.9.2). Catalysed by pyruvate, water dikinase: X793_02445.
- Oxaloacetate + Acetyl-CoA <=> Citrate. Citrate + CoA <=> Acetyl-CoA + H2O + Oxaloacetate (R00351, EC 2.3.3.3). Catalysed by citrate (Re)-synthase: X793_07435.
- 2-Oxoglutarate <=> L-Glutamate. L-Glutamate + NADP+ + H2O <=> 2-Oxoglutarate + Ammonia + NADPH + H+ (R00248, EC 1.4.1.13). Catalysed by glutamate synthase (NADPH) small chain: X793_00190.
- Glycine <=> L-Serine. 5,10-Methylenetetrahydrofolate + Glycine + H2O <=> Tetrahydrofolate + L-Serine (R00945, EC 2.1.2.1). Catalysed by glycine hydroxymethyltransferase: glyA (X793_01860).
- 2-Phospho-D-glycerate <=> Phosphoenolpyruvate. 2-Phospho-D-glycerate <=> Phosphoenolpyruvate + H2O (R00658, EC 4.2.1.11). Catalysed by enolase 1/2/3: eno (X793_02635).
- Phenylacetic acid <=> Phenylacetyl-CoA. ATP + Phenylacetic acid + CoA <=> AMP + Diphosphate + Phenylacetyl-CoA (R02539, EC 6.2.1.30). Catalysed by phenylacetate-CoA ligase: X793_04800.
- CO2 <=> Formylmethanofuran. Formylmethanofuran + 2 Oxidized ferredoxin + H2O <=> Methanofuran + 2 Reduced ferredoxin + CO2 + 2 H+ (R03015, EC 1.2.7.12). Catalysed by formylmethanofuran dehydrogenase subunit E: X793_05300.
- Coenzyme M 7-mercaptoheptanoylthreonine-phosphate heterodisulfide <=> Coenzyme B + Coenzyme M. Coenzyme B + Coenzyme M + 2 Reduced ferredoxin + 2 H+ <=> Coenzyme M 7-mercaptoheptanoylthreonine-phosphate heterodisulfide + 2 Oxidized ferredoxin + 2 Hydrogen (R11943, EC 1.8.98.5). Catalysed by F420-non-reducing hydrogenase large subunit: X793_02735; F420-non-reducing hydrogenase small subunit: X793_02730.
- Acetate <=> Acetyl-CoA. ATP + Acetate + CoA <=> AMP + Diphosphate + Acetyl-CoA (R00235, EC 6.2.1.1). Catalysed by acetyl-CoA synthetase: X793_05475.
- Acetyl-CoA <=> 5-Methyl-5,6,7,8-tetrahydromethanopterin. Acetyl-CoA + 5,6,7,8-Tetrahydromethanopterin <=> CoA + 5-Methyl-5,6,7,8-tetrahydromethanopterin + CO (R09096). Catalysed by acetyl-CoA decarbonylase/synthase, CODH/ACS complex subunit delta: X793_02980; acetyl-CoA decarbonylase/synthase, CODH/ACS complex subunit gamma: X793_02970.
- CO2 <=> CO. CO + H2O + 2 Oxidized ferredoxin <=> CO2 + 2 Reduced ferredoxin + 2 H+ (R07157, EC 1.2.7.4). Catalysed by anaerobic carbon-monoxide dehydrogenase iron sulfur subunit: X793_05110.
- CO2 <=> Formate. Formate + NADP+ <=> CO2 + NADPH + H+ (R00134, EC 1.17.1.10). Catalysed by formate dehydrogenase (NADP+) beta subunit: X793_00645.
- Formate + Tetrahydrofolate <=> 10-Formyltetrahydrofolate. Tetrahydrofolate + Formate + ATP <=> ADP + Orthophosphate + 10-Formyltetrahydrofolate (R00943, EC 6.3.4.3). Catalysed by formate--tetrahydrofolate ligase: X793_03000.
- 10-Formyltetrahydrofolate <=> 5,10-Methenyltetrahydrofolate. 5,10-Methenyltetrahydrofolate + H2O <=> 10-Formyltetrahydrofolate + H+ (R01655, EC 3.5.4.9). Catalysed by methylenetetrahydrofolate dehydrogenase (NADP+) / methenyltetrahydrofolate cyclohydrolase: X793_02985.
- 5,10-Methenyltetrahydrofolate <=> 5,10-Methylenetetrahydrofolate. 5,10-Methylenetetrahydrofolate + NADP+ <=> 5,10-Methenyltetrahydrofolate + NADPH (R01220, EC 1.5.1.5). Catalysed by methylenetetrahydrofolate dehydrogenase (NADP+) / methenyltetrahydrofolate cyclohydrolase: X793_02985.
- Acetyl-CoA + Tetrahydrofolate <=> CO + 5-Methyltetrahydrofolate. Tetrahydrofolate + Acetyl-CoA <=> 5-Methyltetrahydrofolate + CoA + CO (R10243, EC 2.3.1.169). Catalysed by acetyl-CoA decarbonylase/synthase, CODH/ACS complex subunit delta: X793_02980; acetyl-CoA decarbonylase/synthase, CODH/ACS complex subunit gamma: X793_02970; acetyl-CoA synthase: X793_02975.
- (2R)-3-Sulfolactate <=> 3-Sulfopyruvate. (2R)-3-Sulfolactate + NAD+ <=> 3-Sulfopyruvate + NADH + H+ (R07136, EC 1.1.1.37). Catalysed by malate dehydrogenase: X793_01935.
- L-Aspartate <=> 4-Phospho-L-aspartate. ATP + L-Aspartate <=> ADP + 4-Phospho-L-aspartate (R00480, EC 2.7.2.4). Catalysed by aspartate kinase: X793_07535.
- 4-Phospho-L-aspartate <=> L-Aspartate 4-semialdehyde. L-Aspartate 4-semialdehyde + Orthophosphate + NADP+ <=> 4-Phospho-L-aspartate + NADPH + H+ (R02291, EC 1.2.1.11). Catalysed by aspartate-semialdehyde dehydrogenase: X793_04590.
- D-Fructose 6-phosphate <=> D-Fructose 1,6-bisphosphate. ATP + D-Fructose 6-phosphate <=> ADP + D-Fructose 1,6-bisphosphate (R00756, EC 2.7.1.11). Catalysed by 6-phosphofructokinase 2: X793_06160.
- 3'-Phosphoadenylyl sulfate <=> Sulfite. Thioredoxin + 3'-Phosphoadenylyl sulfate <=> Thioredoxin disulfide + Sulfite + Adenosine 3',5'-bisphosphate (R02021, EC 1.8.4.8). Catalysed by phosphoadenosine phosphosulfate reductase: X793_03825.
- CO <=> Acetyl-CoA. Acetyl-CoA + Tetrahydrosarcinapterin <=> CoA + 5-Methyl-H4SPT + CO (R10219). Catalysed by acetyl-CoA decarbonylase/synthase, CODH/ACS complex subunit delta: X793_02980; acetyl-CoA decarbonylase/synthase, CODH/ACS complex subunit gamma: X793_02970.
- Acetylene <=> Ethylene. Acetylene + Reduced ferredoxin + 2 H+ + ATP + H2O <=> Ethylene + Oxidized ferredoxin + ADP + Orthophosphate (R05496, EC 1.18.6.1). Catalysed by nitrogenase molybdenum-iron protein alpha chain: X793_05215; nitrogenase iron protein NifH: nifH (X793_05230); nitrogenase molybdenum-iron protein beta chain: X793_05210.
- L-Glutamate <=> L-Glutamine. 2 L-Glutamate + NADP+ <=> L-Glutamine + 2-Oxoglutarate + NADPH + H+ (R00114, EC 1.4.1.13). Catalysed by glutamate synthase (NADPH) small chain: X793_00190.
- L-Glutamate <=> L-Glutamyl-tRNA(Glu). tRNA(Glu) + L-Glutamate + ATP <=> L-Glutamyl-tRNA(Glu) + Diphosphate + AMP (R05578, EC 6.1.1.17). Catalysed by glutamyl-tRNA synthetase: X793_06250.
- Isocitrate <=> 2-Oxoglutarate. Isocitrate + NAD+ <=> 2-Oxoglutarate + CO2 + NADH + H+ (R00709, EC 1.1.1.41). Catalysed by isocitrate dehydrogenase (NAD+): X793_01930.
- 3-Phospho-D-glycerate <=> 3-Phosphonooxypyruvate. 3-Phospho-D-glycerate + NAD+ <=> 3-Phosphonooxypyruvate + NADH + H+ (R01513, EC 1.1.1.95). Catalysed by D-3-phosphoglycerate dehydrogenase / 2-oxoglutarate reductase: X793_02665.
- Glycerone phosphate <=> Methylglyoxal. Glycerone phosphate <=> Methylglyoxal + Orthophosphate (R01016, EC 4.2.3.3). Catalysed by methylglyoxal synthase: X793_00710, X793_07250.
- D-Ribose 5-phosphate <=> 5-Phospho-alpha-D-ribose 1-diphosphate. ATP + D-Ribose 5-phosphate <=> AMP + 5-Phospho-alpha-D-ribose 1-diphosphate (R01049, EC 2.7.6.1). Catalysed by ribose-phosphate pyrophosphokinase: X793_01855.
- L-Serine <=> O-Acetyl-L-serine. L-Serine + Acetyl-CoA <=> O-Acetyl-L-serine + CoA (R00586, EC 2.3.1.30). Catalysed by serine O-acetyltransferase: X793_07310.
- Hydrogen sulfide + O-Acetyl-L-serine <=> Acetate + L-Cysteine. O-Acetyl-L-serine + Hydrogen sulfide <=> L-Cysteine + Acetate (R00897, EC 2.5.1.47). Catalysed by cysteine synthase: X793_05120.
- L-Serine <=> 5,10-Methylenetetrahydromethanopterin. L-Serine + 5,6,7,8-Tetrahydromethanopterin <=> 5,10-Methylenetetrahydromethanopterin + Glycine + H2O (R09099, EC 2.1.2.1). Catalysed by glycine hydroxymethyltransferase: glyA.
- 2-Phospho-D-glycerate <=> 3-Phospho-D-glycerate (R01518, EC 5.4.2.12). Catalysed by 2,3-bisphosphoglycerate-independent phosphoglycerate mutase: X793_03190, X793_07545.
- alpha-D-Glucose 6-phosphate <=> beta-D-Fructose 6-phosphate (R02740, EC 5.3.1.9). Catalysed by glucose/mannose-6-phosphate isomerase: X793_02220.
- Formate <=> CO2. Formate + NAD+ <=> H+ + CO2 + NADH (R00519, EC 1.17.1.9). Catalysed by formate dehydrogenase major subunit: X793_00865; formate dehydrogenase iron-sulfur subunit: X793_00595.
- Formylmethanofuran <=> Formate. Formylmethanofuran + H2O <=> Formate + Methanofuran (R08060, EC 1.2.7.12). Catalysed by formylmethanofuran dehydrogenase subunit E: X793_05300.
- Coenzyme F420 <=> Reduced coenzyme F420. Coenzyme F420 + Hydrogen <=> Reduced coenzyme F420 (R03025, EC 1.12.98.1). Catalysed by coenzyme F420 hydrogenase subunit beta: X793_00995; coenzyme F420 hydrogenase subunit delta: X793_02740.
- 2-Dehydro-3-deoxy-D-gluconate <=> (4S)-4,6-Dihydroxy-2,5-dioxohexanoate. 2-Dehydro-3-deoxy-D-gluconate + NAD+ <=> (4S)-4,6-Dihydroxy-2,5-dioxohexanoate + NADH + H+ (R01542, EC 1.1.1.127). Catalysed by 2-dehydro-3-deoxy-D-gluconate 5-dehydrogenase: X793_03155.
- L-Aspartate 4-semialdehyde <=> (2S,4S)-4-Hydroxy-2,3,4,5-tetrahydrodipicolinate. L-Aspartate 4-semialdehyde + Pyruvate <=> (2S,4S)-4-Hydroxy-2,3,4,5-tetrahydrodipicolinate + H2O (R10147, EC 4.3.3.7). Catalysed by 4-hydroxy-tetrahydrodipicolinate synthase: X793_04595.
- Ammonia <=> L-Glutamine. ATP + L-Glutamate + Ammonia <=> ADP + Orthophosphate + L-Glutamine (R00253, EC 6.3.1.2). Catalysed by glutamine synthetase: X793_05060, X793_06945.
- Nitrogen <=> Ammonia. 16 ATP + Nitrogen + 8 Reduced ferredoxin + 8 H+ + 16 H2O <=> 16 Orthophosphate + 16 ADP + 8 Oxidized ferredoxin + 2 Ammonia + Hydrogen (R05185, EC 1.18.6.1). Catalysed by nitrogenase molybdenum-iron protein alpha chain: X793_05215; nitrogenase iron protein NifH: nifH; nitrogenase molybdenum-iron protein beta chain: X793_05210.
- D-Fructose 1-phosphate <=> Glycerone phosphate. D-Fructose 1-phosphate <=> Glycerone phosphate + D-Glyceraldehyde (R02568, EC 4.1.2.13). Catalysed by fructose 1,6-bisphosphate aldolase/phosphatase: X793_05555.
- beta-D-Glucose <=> beta-D-Glucose 6-phosphate. ATP + beta-D-Glucose <=> ADP + beta-D-Glucose 6-phosphate (R01600, EC 2.7.1.2). Catalysed by glucokinase: X793_00245.
- alpha-D-Glucose <=> alpha-D-Glucose 6-phosphate. ATP + alpha-D-Glucose <=> ADP + alpha-D-Glucose 6-phosphate (R01786, EC 2.7.1.2). Catalysed by glucokinase: X793_00245.
- O-Phospho-L-homoserine <=> L-Threonine. O-Phospho-L-homoserine + H2O <=> L-Threonine + Orthophosphate (R01466, EC 4.2.3.1). Catalysed by threonine synthase: X793_05455.
- L-Homoserine <=> L-Aspartate 4-semialdehyde. L-Homoserine + NAD+ <=> L-Aspartate 4-semialdehyde + NADH + H+ (R01773, EC 1.1.1.3). Catalysed by homoserine dehydrogenase: X793_05460.
- L-Homoserine <=> L-Aspartate 4-semialdehyde. L-Homoserine + NADP+ <=> L-Aspartate 4-semialdehyde + NADPH + H+ (R01775, EC 1.1.1.3). Catalysed by homoserine dehydrogenase: X793_05460.
- LL-2,6-Diaminoheptanedioate <=> meso-2,6-Diaminoheptanedioate (R02735, EC 5.1.1.7). Catalysed by diaminopimelate epimerase: X793_03175.
- meso-2,6-Diaminoheptanedioate <=> L-Lysine. meso-2,6-Diaminoheptanedioate <=> L-Lysine + CO2 (R00451, EC 4.1.1.20). Catalysed by diaminopimelate decarboxylase: X793_02345.
- L-Fuculose 1-phosphate <=> (S)-Lactaldehyde + Glycerone phosphate. L-Fuculose 1-phosphate <=> Glycerone phosphate + (S)-Lactaldehyde (R02262, EC 4.1.2.17). Catalysed by L-fuculose-phosphate aldolase: X793_07580.
- D-Allose 6-phosphate <=> D-Allulose 6-phosphate (R09030, EC 5.3.1.6). Catalysed by ribose 5-phosphate isomerase B: X793_02870.
- 2,3,4,5-Tetrahydrodipicolinate <=> (2S,4S)-4-Hydroxy-2,3,4,5-tetrahydrodipicolinate. 2,3,4,5-Tetrahydrodipicolinate + NAD+ + H2O <=> (2S,4S)-4-Hydroxy-2,3,4,5-tetrahydrodipicolinate + NADH + H+ (R04198, EC 1.17.1.8). Catalysed by 4-hydroxy-tetrahydrodipicolinate reductase: X793_04585.
- 2,3,4,5-Tetrahydrodipicolinate <=> (2S,4S)-4-Hydroxy-2,3,4,5-tetrahydrodipicolinate. 2,3,4,5-Tetrahydrodipicolinate + NADP+ + H2O <=> (2S,4S)-4-Hydroxy-2,3,4,5-tetrahydrodipicolinate + NADPH + H+ (R04199, EC 1.17.1.8). Catalysed by 4-hydroxy-tetrahydrodipicolinate reductase: X793_04585.
- N-Succinyl-LL-2,6-diaminoheptanedioate <=> N-Succinyl-2-L-amino-6-oxoheptanedioate. N-Succinyl-LL-2,6-diaminoheptanedioate + 2-Oxoglutarate <=> N-Succinyl-2-L-amino-6-oxoheptanedioate + L-Glutamate (R04475, EC 2.6.1.17). Catalysed by acetylornithine/N-succinyldiaminopimelate aminotransferase: X793_05750.
- 2,4-Diamino-6-nitrotoluene <=> 2,4-Diamino-6-hydroxylaminotoluene (R08034, EC 1.12.99.6, 1.2.7.1). Catalysed by pyruvate ferredoxin oxidoreductase alpha subunit: porA; pyruvate ferredoxin oxidoreductase beta subunit: X793_03110; pyruvate ferredoxin oxidoreductase delta subunit: X793_03100; pyruvate ferredoxin oxidoreductase gamma subunit: X793_03095; anaerobic carbon-monoxide dehydrogenase iron sulfur subunit: X793_05110; hydrogenase small subunit: X793_00590.

[Modules complete in this genome]
- Pentose phosphate pathway, non-oxidative phase, fructose-6P => ribose-5P (M00007)
- Nitrogen fixation, nitrogen => ammonia (M00175)

[Related pathways]
- Glycolysis / Gluconeogenesis; Citrate cycle (TCA cycle); Pentose phosphate pathway; Fructose and mannose metabolism; Purine metabolism; Glycine, serine and threonine metabolism; Lysine biosynthesis; Phenylalanine metabolism; Inositol phosphate metabolism; Pyruvate metabolism; Glyoxylate and dicarboxylate metabolism; Nitrotoluene degradation; Methane metabolism; Carbon fixation by Calvin cycle; Other carbon fixation pathways; Vitamin B6 metabolism; Nicotinate and nicotinamide metabolism; Nitrogen metabolism; Sulfur metabolism
